bin1_SPAdes_re-assembly_contigs.fa_assembly.RAST.mdl (vicru93/Community-scale-metabolic-modelling-in-AD): Transport, Inner Membrane
Organism: an organism or community that the file does not name
18 reactions and 24 genes.
The model file names no subsystems; reactions are grouped by the subsystem or pathway that their identifiers have in BiGG, VMH, KEGG or MetaCyc, so a group may be only a fragment of its pathway.

1. D-glucosamine transport via PEP:Pyr PTS (rxn05569_c0)
   Phosphoenolpyruvate [cytosol] + GLUM [extracellular space] ⇌ Pyruvate [cytosol] + D-Glucosamine phosphate [cytosol]
   Genes: bin1_SPAdes_re-assembly_contigs.fa_assembly.RAST.CDS.2021_mRNA and bin1_SPAdes_re-assembly_contigs.fa_assembly.RAST.CDS.2021

2. D-fructose transport via PEP:Pyr PTS (rxn05560_c0)
   Phosphoenolpyruvate [cytosol] + D-Fructose [extracellular space] ⇌ Pyruvate [cytosol] + D-fructose-1-phosphate [cytosol]
   Genes: bin1_SPAdes_re-assembly_contigs.fa_assembly.RAST.CDS.2021_mRNA and bin1_SPAdes_re-assembly_contigs.fa_assembly.RAST.CDS.2021

3. sucrose transport via PEP:Pyr PTS (rxn05655_c0)
   Phosphoenolpyruvate [cytosol] + Sucrose [extracellular space] ⇌ Pyruvate [cytosol] + 6-Phosphosucrose [cytosol]
   Genes: bin1_SPAdes_re-assembly_contigs.fa_assembly.RAST.CDS.2021_mRNA and bin1_SPAdes_re-assembly_contigs.fa_assembly.RAST.CDS.2021

4. N-Acetyl-D-glucosamine transport via PEP:Pyr PTS (rxn05485_c0)
   Phosphoenolpyruvate [cytosol] + N-Acetyl-D-glucosamine [extracellular space] ⇌ Pyruvate [cytosol] + N-Acetyl-D-glucosamine 6-phosphate [cytosol]
   Genes: bin1_SPAdes_re-assembly_contigs.fa_assembly.RAST.CDS.2021_mRNA and bin1_SPAdes_re-assembly_contigs.fa_assembly.RAST.CDS.2021

5. arbutin transport via PEP:Pyr PTS (rxn05501_c0)
   Phosphoenolpyruvate [cytosol] + Ursin [extracellular space] ⇌ Pyruvate [cytosol] + Arbutin-6P [cytosol]
   Genes: bin1_SPAdes_re-assembly_contigs.fa_assembly.RAST.CDS.2021_mRNA and bin1_SPAdes_re-assembly_contigs.fa_assembly.RAST.CDS.2021

6. D-mannose transport via PEP:Pyr PTS (rxn05610_c0)
   Phosphoenolpyruvate [cytosol] + D-Mannose [extracellular space] ⇌ Pyruvate [cytosol] + D-mannose-6-phosphate [cytosol]
   Genes: bin1_SPAdes_re-assembly_contigs.fa_assembly.RAST.CDS.2021_mRNA and bin1_SPAdes_re-assembly_contigs.fa_assembly.RAST.CDS.2021

7. pyruvate reversible transport via proton symport (rxn05469_c0)
   Pyruvate [extracellular space] + H+ [extracellular space] ⇌ Pyruvate [cytosol] + H+ [cytosol]

8. oligopeptide-transporting ATPase (rxn05539_c0), EC 3.6.3.23
   H2O [cytosol] + ATP [cytosol] + Cys-Gly [extracellular space] → ADP [cytosol] + Phosphate [cytosol] + H+ [cytosol] + Cys-Gly [cytosol]
   Genes: bin1_SPAdes_re-assembly_contigs.fa_assembly.RAST.CDS.1120_mRNA and bin1_SPAdes_re-assembly_contigs.fa_assembly.RAST.CDS.1162 and bin1_SPAdes_re-assembly_contigs.fa_assembly.RAST.CDS.1120 and bin1_SPAdes_re-assembly_contigs.fa_assembly.RAST.CDS.1491

9. spermidine transport via ABC system (rxn05175_c0), EC 3.6.3.31
   H2O [cytosol] + ATP [cytosol] + Spermidine [extracellular space] → ADP [cytosol] + Phosphate [cytosol] + H+ [cytosol] + Spermidine [cytosol]
   Genes: bin1_SPAdes_re-assembly_contigs.fa_assembly.RAST.CDS.948_mRNA and bin1_SPAdes_re-assembly_contigs.fa_assembly.RAST.CDS.948 and bin1_SPAdes_re-assembly_contigs.fa_assembly.RAST.CDS.1779 and bin1_SPAdes_re-assembly_contigs.fa_assembly.RAST.CDS.1038 and bin1_SPAdes_re-assembly_contigs.fa_assembly.RAST.CDS.1780_mRNA and bin1_SPAdes_re-assembly_contigs.fa_assembly.RAST.CDS.1779_mRNA and bin1_SPAdes_re-assembly_contigs.fa_assembly.RAST.CDS.1780 and bin1_SPAdes_re-assembly_contigs.fa_assembly.RAST.CDS.1038_mRNA

10. ATP phosphohydrolase (disaccharide-importing) (rxn05608_c0), EC 3.6.3.18
   H2O [cytosol] + ATP [cytosol] + Amylotriose [extracellular space] → ADP [cytosol] + Phosphate [cytosol] + H+ [cytosol] + Amylotriose [cytosol]
   Genes: bin1_SPAdes_re-assembly_contigs.fa_assembly.RAST.CDS.867_mRNA and bin1_SPAdes_re-assembly_contigs.fa_assembly.RAST.CDS.867

11. D-glucose transport via PEP:Pyr PTS (rxn05226_c0)
   D-Glucose [extracellular space] + Phosphoenolpyruvate [cytosol] → Pyruvate [cytosol] + D-glucose-6-phosphate [cytosol]
   Genes: bin1_SPAdes_re-assembly_contigs.fa_assembly.RAST.CDS.2021_mRNA and bin1_SPAdes_re-assembly_contigs.fa_assembly.RAST.CDS.2021 and bin1_SPAdes_re-assembly_contigs.fa_assembly.RAST.CDS.1027_mRNA and bin1_SPAdes_re-assembly_contigs.fa_assembly.RAST.CDS.1027

12. nonpolar-amino-acid-transporting ATPase (rxn05179_c0), EC 3.6.3.22
   H2O [cytosol] + ATP [cytosol] + L-Isoleucine [extracellular space] → ADP [cytosol] + Phosphate [cytosol] + H+ [cytosol] + L-Isoleucine [cytosol]
   Genes: bin1_SPAdes_re-assembly_contigs.fa_assembly.RAST.CDS.149 and bin1_SPAdes_re-assembly_contigs.fa_assembly.RAST.CDS.149_mRNA and bin1_SPAdes_re-assembly_contigs.fa_assembly.RAST.CDS.151 and bin1_SPAdes_re-assembly_contigs.fa_assembly.RAST.CDS.151_mRNA

13. nonpolar-amino-acid-transporting ATPase (rxn05168_c0), EC 3.6.3.22
   H2O [cytosol] + ATP [cytosol] + L-Valine [extracellular space] → ADP [cytosol] + Phosphate [cytosol] + H+ [cytosol] + L-Valine [cytosol]
   Genes: bin1_SPAdes_re-assembly_contigs.fa_assembly.RAST.CDS.149 and bin1_SPAdes_re-assembly_contigs.fa_assembly.RAST.CDS.149_mRNA and bin1_SPAdes_re-assembly_contigs.fa_assembly.RAST.CDS.151 and bin1_SPAdes_re-assembly_contigs.fa_assembly.RAST.CDS.151_mRNA

14. thiamine transport via ABC system (rxn05177_c0), EC 7.6.2.p
   H2O [cytosol] + ATP [cytosol] + Thiamin [extracellular space] → ADP [cytosol] + Phosphate [cytosol] + H+ [cytosol] + Thiamin [cytosol]
   Genes: bin1_SPAdes_re-assembly_contigs.fa_assembly.RAST.CDS.1883 and bin1_SPAdes_re-assembly_contigs.fa_assembly.RAST.CDS.1883_mRNA

15. D-alanyl-D-alanine (DalaDala) transport via ABC system (periplasm) (rxn08098_c0), EC 3.6.3.23
   H2O [cytosol] + ATP [cytosol] + Ala-Ala [extracellular space] → ADP [cytosol] + Phosphate [cytosol] + H+ [cytosol] + Ala-Ala [cytosol]
   Genes: bin1_SPAdes_re-assembly_contigs.fa_assembly.RAST.CDS.1162 and bin1_SPAdes_re-assembly_contigs.fa_assembly.RAST.CDS.1491

16. acetate reversible transport via proton symport (rxn05488_c0), EC 2.A.1.13.-
   Acetate [extracellular space] + H+ [extracellular space] ⇌ Acetate [cytosol] + H+ [cytosol]

17. formate transport in via proton symport (rxn05559_c0)
   Formate [extracellular space] + H+ [extracellular space] ⇌ Formate [cytosol] + H+ [cytosol]

18. manganese transport in via proton symport (rxn05618_c0), EC 2.A.55.-.-
   Mn2+ [extracellular space] + H+ [extracellular space] → Mn2+ [cytosol] + H+ [cytosol]